Pathway: Metabolic pathways - Pantoea dispersa (part 2 of 7)
KEGG pathway pdip01100
Organism: Pantoea dispersa (Prokaryotes > Bacteria > Enterobacteria > Pantoea)
The steps and any description are KEGG's general ones. This genome's genes are matched to them by orthology.
Only part of this genome's gene assignments is listed here.

Glycolysis (Embden-Meyerhof pathway), glucose => pyruvate (module M00001, complete in this genome)
6) D-Glyceraldehyde 3-phosphate <=> 3-Phospho-D-glyceroyl phosphate. D-Glyceraldehyde 3-phosphate + Orthophosphate + NAD+ <=> 3-Phospho-D-glyceroyl phosphate + NADH + H+ (R01061, EC 1.2.1.12). Catalysed by glyceraldehyde 3-phosphate dehydrogenase (phosphorylating): gap (KFZ74_08515), gapA (KFZ74_09715).
7) 3-Phospho-D-glyceroyl phosphate <=> 3-Phospho-D-glycerate. ATP + 3-Phospho-D-glycerate <=> ADP + 3-Phospho-D-glyceroyl phosphate (R01512, EC 2.7.2.3). Catalysed by phosphoglycerate kinase: pgk (KFZ74_03990).
8) 3-Phospho-D-glycerate <=> 2-Phospho-D-glycerate. 2-Phospho-D-glycerate <=> 3-Phospho-D-glycerate (R01518, EC 5.4.2.11). Catalysed by 2,3-bisphosphoglycerate-dependent phosphoglycerate mutase: gpmB (KFZ74_03710).
9) 2-Phospho-D-glycerate <=> Phosphoenolpyruvate. 2-Phospho-D-glycerate <=> Phosphoenolpyruvate + H2O (R00658, EC 4.2.1.11). Catalysed by enolase 1/2/3: eno (KFZ74_04485), eno (KFZ74_14700).
10) Phosphoenolpyruvate <=> Pyruvate. ATP + Pyruvate <=> ADP + Phosphoenolpyruvate (R00200, EC 2.7.1.40). Catalysed by pyruvate kinase: pyk (KFZ74_09335), pykF (KFZ74_11485).

Pimeloyl-ACP biosynthesis, BioC-BioH pathway, malonyl-ACP => pimeloyl-ACP (module M00572, complete in this genome)
1) Malonyl-[acyl-carrier protein] <=> Malonyl-[acp] methyl ester. S-Adenosyl-L-methionine + Malonyl-[acyl-carrier protein] <=> S-Adenosyl-L-homocysteine + Malonyl-[acp] methyl ester (R09543, EC 2.1.1.197). Catalysed by malonyl-CoA O-methyltransferase: bioC (KFZ74_13945).
2) Malonyl-[acp] methyl ester <=> 3-Ketoglutaryl-[acp] methyl ester. Malonyl-[acp] methyl ester + Malonyl-[acyl-carrier protein] <=> 3-Ketoglutaryl-[acp] methyl ester + CO2 + Acyl-carrier protein (R10115, EC 2.3.1.179). Catalysed by 3-oxoacyl-[acyl-carrier-protein] synthase II: fabF.
3) 3-Ketoglutaryl-[acp] methyl ester <=> 3-Hydroxyglutaryl-[acp] methyl ester. 3-Ketoglutaryl-[acp] methyl ester + NADPH + H+ <=> 3-Hydroxyglutaryl-[acp] methyl ester + NADP+ (R10116, EC 1.1.1.100). Catalysed by 3-oxoacyl-[acyl-carrier protein] reductase: KFZ74_23150.
4) 3-Hydroxyglutaryl-[acp] methyl ester <=> Enoylglutaryl-[acp] methyl ester. 3-Hydroxyglutaryl-[acp] methyl ester <=> Enoylglutaryl-[acp] methyl ester + H2O (R10117, EC 4.2.1.59). Catalysed by 3-hydroxyacyl-[acyl-carrier-protein] dehydratase: fabZ.
5) Enoylglutaryl-[acp] methyl ester <=> Glutaryl-[acp] methyl ester. Enoylglutaryl-[acp] methyl ester + NADPH + H+ <=> Glutaryl-[acp] methyl ester + NADP+ (R10118, EC 1.3.1.10). Catalysed by enoyl-[acyl-carrier protein] reductase I: fabI.
6) Glutaryl-[acp] methyl ester <=> 3-Ketopimeloyl-[acp] methyl ester. Glutaryl-[acp] methyl ester + Malonyl-[acyl-carrier protein] <=> 3-Ketopimeloyl-[acp] methyl ester + CO2 + Acyl-carrier protein (R10119, EC 2.3.1.179). Catalysed by 3-oxoacyl-[acyl-carrier-protein] synthase II: fabF.
7) 3-Ketopimeloyl-[acp] methyl ester <=> 3-Hydroxypimeloyl-[acp] methyl ester. 3-Ketopimeloyl-[acp] methyl ester + NADPH + H+ <=> 3-Hydroxypimeloyl-[acp] methyl ester + NADP+ (R10120, EC 1.1.1.100). Catalysed by 3-oxoacyl-[acyl-carrier protein] reductase: KFZ74_23150.
8) 3-Hydroxypimeloyl-[acp] methyl ester <=> Enoylpimeloyl-[acp] methyl ester. 3-Hydroxypimeloyl-[acp] methyl ester <=> Enoylpimeloyl-[acp] methyl ester + H2O (R10121, EC 4.2.1.59). Catalysed by 3-hydroxyacyl-[acyl-carrier-protein] dehydratase: fabZ.
9) Enoylpimeloyl-[acp] methyl ester <=> Pimeloyl-[acyl-carrier protein] methyl ester. Enoylpimeloyl-[acp] methyl ester + NADPH + H+ <=> Pimeloyl-[acyl-carrier protein] methyl ester + NADP+ (R10122, EC 1.3.1.10). Catalysed by enoyl-[acyl-carrier protein] reductase I: fabI.
10) Pimeloyl-[acyl-carrier protein] methyl ester <=> Pimeloyl-[acyl-carrier protein]. Pimeloyl-[acyl-carrier protein] methyl ester + H2O <=> Pimeloyl-[acyl-carrier protein] + Methanol (R09725, EC 3.1.1.85). Catalysed by pimeloyl-[acyl-carrier protein] methyl ester esterase: bioH (KFZ74_01170).

Valine/isoleucine biosynthesis, pyruvate => valine / 2-oxobutanoate => isoleucine (module M00019, complete in this genome)
1) Pyruvate <=> (S)-2-Acetolactate. (S)-2-Acetolactate + CO2 <=> 2 Pyruvate (R00226, EC 2.2.1.6). Catalysed by acetolactate synthase I/II/III large subunit: ilvI (KFZ74_16620); acetolactate synthase I/III small subunit: ilvN (KFZ74_16615); acetolactate synthase II small subunit: ilvM (KFZ74_00635).
2) (S)-2-Acetolactate <=> 3-Hydroxy-3-methyl-2-oxobutanoic acid (R05071, EC 1.1.1.86). Catalysed by ketol-acid reductoisomerase: ilvC (KFZ74_00660).
3) 3-Hydroxy-3-methyl-2-oxobutanoic acid => (R)-2,3-Dihydroxy-3-methylbutanoate. (R)-2,3-Dihydroxy-3-methylbutanoate + NADP+ <=> 3-Hydroxy-3-methyl-2-oxobutanoic acid + NADPH + H+ (R04440, EC 1.1.1.86). Catalysed by ketol-acid reductoisomerase: ilvC.
  Alternative to steps 2-3: (S)-2-Acetolactate => (R)-2,3-Dihydroxy-3-methylbutanoate. (R)-2,3-Dihydroxy-3-methylbutanoate + NADP+ <=> (S)-2-Acetolactate + NADPH + H+ (R04439, EC 1.1.1.86). Catalysed by ketol-acid reductoisomerase: ilvC.
4) (R)-2,3-Dihydroxy-3-methylbutanoate <=> 3-Methyl-2-oxobutanoic acid. (R)-2,3-Dihydroxy-3-methylbutanoate <=> 3-Methyl-2-oxobutanoic acid + H2O (R04441, EC 4.2.1.9). Catalysed by dihydroxy-acid dehydratase: ilvD (KFZ74_00645).
5) 3-Methyl-2-oxobutanoic acid <=> L-Valine. Reaction R01214.
6) New starting compound: 2-Oxobutanoate <=> (S)-2-Aceto-2-hydroxybutanoate. Pyruvate + 2-Oxobutanoate <=> (S)-2-Aceto-2-hydroxybutanoate + CO2 (R08648, EC 2.2.1.6). Catalysed by acetolactate synthase I/II/III large subunit: ilvI; acetolactate synthase I/III small subunit: ilvN; acetolactate synthase II small subunit: ilvM.
7) (S)-2-Aceto-2-hydroxybutanoate <=> (R)-3-Hydroxy-3-methyl-2-oxopentanoate (R05069, EC 1.1.1.86). Catalysed by ketol-acid reductoisomerase: ilvC.
8) (R)-3-Hydroxy-3-methyl-2-oxopentanoate => (R)-2,3-Dihydroxy-3-methylpentanoate. (R)-2,3-Dihydroxy-3-methylpentanoate + NADP+ <=> (R)-3-Hydroxy-3-methyl-2-oxopentanoate + NADPH + H+ (R05068, EC 1.1.1.86). Catalysed by ketol-acid reductoisomerase: ilvC.
9) (R)-2,3-Dihydroxy-3-methylpentanoate <=> (S)-3-Methyl-2-oxopentanoic acid. (R)-2,3-Dihydroxy-3-methylpentanoate <=> (S)-3-Methyl-2-oxopentanoic acid + H2O (R05070, EC 4.2.1.9). Catalysed by dihydroxy-acid dehydratase: ilvD.
10) (S)-3-Methyl-2-oxopentanoic acid <=> L-Isoleucine. Reaction R02199.

Ubiquinone biosynthesis, prokaryotes, chorismate (+ polyprenyl-PP) => ubiquinol (module M00117, complete in this genome)
1) Chorismate <=> 4-Hydroxybenzoate. 4-Hydroxybenzoate + Pyruvate <=> Chorismate (R01302, EC 4.1.3.40). Catalysed by chorismate lyase: ubiC (KFZ74_18100).
2) 4-Hydroxybenzoate + all-trans-Polyprenyl diphosphate <=> 4-Hydroxy-3-polyprenylbenzoate. all-trans-Polyprenyl diphosphate + 4-Hydroxybenzoate <=> 4-Hydroxy-3-polyprenylbenzoate + Diphosphate (R05000, EC 2.5.1.39). Catalysed by 4-hydroxybenzoate polyprenyltransferase: ubiA (KFZ74_18095).
3) 4-Hydroxy-3-polyprenylbenzoate <=> 2-Polyprenylphenol. 2-Polyprenylphenol + CO2 <=> 4-Hydroxy-3-polyprenylbenzoate (R04985, EC 4.1.1.98). Catalysed by 4-hydroxy-3-polyprenylbenzoate decarboxylase: ubiD (KFZ74_18620).
4) 2-Polyprenylphenol <=> 2-Polyprenyl-6-hydroxyphenol. 2-Polyprenylphenol + NADPH + H+ + Oxygen <=> 2-Polyprenyl-6-hydroxyphenol + NADP+ + H2O (R08768, EC 1.14.13.240). Catalysed by 2-polyprenylphenol 6-hydroxylase: ubiI (KFZ74_04075).
5) 2-Polyprenyl-6-hydroxyphenol <=> 2-Polyprenyl-6-methoxyphenol. 2-Polyprenyl-6-hydroxyphenol + S-Adenosyl-L-methionine <=> 2-Polyprenyl-6-methoxyphenol + S-Adenosyl-L-homocysteine (R08769, EC 2.1.1.222). Catalysed by 2-polyprenyl-6-hydroxyphenyl methylase / 3-demethylubiquinone-9 3-methyltransferase: ubiG (KFZ74_06920).
6) 2-Polyprenyl-6-methoxyphenol <=> 2-Methoxy-6-all-trans-polyprenyl-1,4-benzoquinol. 2-Polyprenyl-6-methoxyphenol + Oxygen <=> 2-Methoxy-6-all-trans-polyprenyl-1,4-benzoquinol + H2O (R12658, EC 1.14.13.-). Catalysed by 2-octaprenyl-6-methoxyphenol hydroxylase: ubiH (KFZ74_04070).
7) 2-Methoxy-6-all-trans-polyprenyl-1,4-benzoquinol <=> 5-Methoxy-2-methyl-3-(all-trans-polyprenyl)benzene-1,4-diol. S-Adenosyl-L-methionine + 2-Methoxy-6-all-trans-polyprenyl-1,4-benzoquinol <=> S-Adenosyl-L-homocysteine + 5-Methoxy-2-methyl-3-(all-trans-polyprenyl)benzene-1,4-diol (R09737, EC 2.1.1.201). Catalysed by demethylmenaquinone methyltransferase / 2-methoxy-6-polyprenyl-1,4-benzoquinol methylase: ubiE (KFZ74_18665).
8) 5-Methoxy-2-methyl-3-(all-trans-polyprenyl)benzene-1,4-diol <=> 3-Demethylubiquinol. 5-Methoxy-2-methyl-3-(all-trans-polyprenyl)benzene-1,4-diol + Reduced acceptor + Oxygen <=> 3-Demethylubiquinol + Acceptor + H2O (R12067, EC 1.14.99.60). Catalysed by 3-demethoxyubiquinol 3-hydroxylase: ubiF (KFZ74_14355).
9) 3-Demethylubiquinol <=> Ubiquinol. S-Adenosyl-L-methionine + 3-Demethylubiquinol <=> S-Adenosyl-L-homocysteine + Ubiquinol (R12657, EC 2.1.1.64). Catalysed by 2-polyprenyl-6-hydroxyphenyl methylase / 3-demethylubiquinone-9 3-methyltransferase: ubiG.

Methionine biosynthesis, aspartate => homoserine => methionine (module M00017, complete in this genome)
1) L-Aspartate <=> 4-Phospho-L-aspartate. ATP + L-Aspartate <=> ADP + 4-Phospho-L-aspartate (R00480, EC 2.7.2.4). Catalysed by aspartate kinase: lysC (KFZ74_18335); bifunctional aspartokinase / homoserine dehydrogenase 1: thrA (KFZ74_03740).
2) 4-Phospho-L-aspartate <=> L-Aspartate 4-semialdehyde. L-Aspartate 4-semialdehyde + Orthophosphate + NADP+ <=> 4-Phospho-L-aspartate + NADPH + H+ (R02291, EC 1.2.1.11). Catalysed by aspartate-semialdehyde dehydrogenase: asd (KFZ74_18320).
3) L-Aspartate 4-semialdehyde <=> L-Homoserine. L-Homoserine + NAD+ <=> L-Aspartate 4-semialdehyde + NADH + H+ (R01773, EC 1.1.1.3). Catalysed by bifunctional aspartokinase / homoserine dehydrogenase 1: thrA. Alternatively: L-Homoserine + NADP+ <=> L-Aspartate 4-semialdehyde + NADPH + H+ (R01775, EC 1.1.1.3). Catalysed by bifunctional aspartokinase / homoserine dehydrogenase 1: thrA.
4) L-Homoserine <=> O-Succinyl-L-homoserine. Succinyl-CoA + L-Homoserine <=> CoA + O-Succinyl-L-homoserine (R01777, EC 2.3.1.46). Catalysed by homoserine O-succinyltransferase/O-acetyltransferase: metA (KFZ74_18395).
5) O-Succinyl-L-homoserine <=> L-Cystathionine. O-Succinyl-L-homoserine + L-Cysteine <=> L-Cystathionine + Succinate (R03260, EC 2.5.1.48). Catalysed by cystathionine gamma-synthase: metB (KFZ74_00490).
6) From the product of step 3: L-Homoserine <=> O-Phospho-L-homoserine. ATP + L-Homoserine <=> ADP + O-Phospho-L-homoserine (R01771, EC 2.7.1.39). Catalysed by homoserine kinase: thrB (KFZ74_03745).
7) O-Phospho-L-homoserine <=> L-Cystathionine. Reaction R13363.
8) L-Cystathionine <=> L-Homocysteine. L-Cystathionine + H2O <=> L-Homocysteine + Ammonia + Pyruvate (R01286, EC 4.4.1.13). Catalysed by cysteine-S-conjugate beta-lyase: metC (KFZ74_02925).
9) L-Homocysteine <=> L-Methionine. 5-Methyltetrahydrofolate + L-Homocysteine <=> Tetrahydrofolate + L-Methionine (R00946, EC 2.1.1.13). Catalysed by 5-methyltetrahydrofolate--homocysteine methyltransferase: metH (KFZ74_18370).

C5 isoprenoid biosynthesis, non-mevalonate pathway (module M00096, complete in this genome)
1) D-Glyceraldehyde 3-phosphate + Pyruvate <=> 1-Deoxy-D-xylulose 5-phosphate. Pyruvate + D-Glyceraldehyde 3-phosphate <=> 1-Deoxy-D-xylulose 5-phosphate + CO2 (R05636, EC 2.2.1.7). Catalysed by 1-deoxy-D-xylulose-5-phosphate synthase: dxs (KFZ74_15305).
2) 1-Deoxy-D-xylulose 5-phosphate <=> 2-C-Methyl-D-erythritol 4-phosphate. 2-C-Methyl-D-erythritol 4-phosphate + NADP+ <=> 1-Deoxy-D-xylulose 5-phosphate + NADPH + H+ (R05688, EC 1.1.1.267). Catalysed by 1-deoxy-D-xylulose-5-phosphate reductoisomerase: ispC (KFZ74_16170).
3) 2-C-Methyl-D-erythritol 4-phosphate <=> 4-(Cytidine 5'-diphospho)-2-C-methyl-D-erythritol. 2-C-Methyl-D-erythritol 4-phosphate + CTP <=> 4-(Cytidine 5'-diphospho)-2-C-methyl-D-erythritol + Diphosphate (R05633, EC 2.7.7.60). Catalysed by 2-C-methyl-D-erythritol 4-phosphate cytidylyltransferase: ispD (KFZ74_04550).
4) 4-(Cytidine 5'-diphospho)-2-C-methyl-D-erythritol <=> 2-Phospho-4-(cytidine 5'-diphospho)-2-C-methyl-D-erythritol. 4-(Cytidine 5'-diphospho)-2-C-methyl-D-erythritol + ATP <=> 2-Phospho-4-(cytidine 5'-diphospho)-2-C-methyl-D-erythritol + ADP (R05634, EC 2.7.1.148). Catalysed by 4-diphosphocytidyl-2-C-methyl-D-erythritol kinase: ispE (KFZ74_08820).
5) 2-Phospho-4-(cytidine 5'-diphospho)-2-C-methyl-D-erythritol <=> 2-C-Methyl-D-erythritol 2,4-cyclodiphosphate. 2-Phospho-4-(cytidine 5'-diphospho)-2-C-methyl-D-erythritol <=> 2-C-Methyl-D-erythritol 2,4-cyclodiphosphate + CMP (R05637, EC 4.6.1.12). Catalysed by 2-C-methyl-D-erythritol 2,4-cyclodiphosphate synthase: ispF (KFZ74_04555).
6) 2-C-Methyl-D-erythritol 2,4-cyclodiphosphate <=> 1-Hydroxy-2-methyl-2-butenyl 4-diphosphate. 2-C-Methyl-D-erythritol 2,4-cyclodiphosphate + 2 Reduced ferredoxin <=> 1-Hydroxy-2-methyl-2-butenyl 4-diphosphate + H2O + 2 Oxidized ferredoxin (R08689, EC 1.17.7.1). Catalysed by (E)-4-hydroxy-3-methylbut-2-enyl-diphosphate synthase: ispG (KFZ74_05295). Alternatively: 1-Hydroxy-2-methyl-2-butenyl 4-diphosphate + H2O + Oxidized flavodoxin <=> 2-C-Methyl-D-erythritol 2,4-cyclodiphosphate + Reduced flavodoxin (R10859, EC 1.17.7.3). Catalysed by (E)-4-hydroxy-3-methylbut-2-enyl-diphosphate synthase: ispG.
7) 1-Hydroxy-2-methyl-2-butenyl 4-diphosphate <=> Isopentenyl diphosphate. 1-Hydroxy-2-methyl-2-butenyl 4-diphosphate + 2 Reduced ferredoxin + 2 H+ <=> Isopentenyl diphosphate + 2 Oxidized ferredoxin + H2O (R05884, EC 1.17.7.4). Catalysed by 4-hydroxy-3-methylbut-2-en-1-yl diphosphate reductase: ispH (KFZ74_16755).
8) Isopentenyl diphosphate <=> Dimethylallyl diphosphate (R01123, EC 5.3.3.2). Catalysed by isopentenyl-diphosphate Delta-isomerase: idi (KFZ74_13750).

Histidine biosynthesis, PRPP => histidine (module M00026, complete in this genome)
1) 5-Phospho-alpha-D-ribose 1-diphosphate <=> 1-(5-Phospho-D-ribosyl)-ATP. 1-(5-Phospho-D-ribosyl)-ATP + Diphosphate <=> ATP + 5-Phospho-alpha-D-ribose 1-diphosphate (R01071, EC 2.4.2.17). Catalysed by ATP phosphoribosyltransferase: hisG (KFZ74_07615).
2) 1-(5-Phospho-D-ribosyl)-ATP <=> Phosphoribosyl-AMP. Reaction R04035.
3) Phosphoribosyl-AMP <=> 5-(5-Phospho-D-ribosylaminoformimino)-1-(5-phosphoribosyl)-imidazole-4-carboxamide. Reaction R04037.
4) 5-(5-Phospho-D-ribosylaminoformimino)-1-(5-phosphoribosyl)-imidazole-4-carboxamide <=> N-(5'-Phospho-D-1'-ribulosylformimino)-5-amino-1-(5''-phospho-D-ribosyl)-4-imidazolecarboxamide (R04640, EC 5.3.1.16). Catalysed by phosphoribosylformimino-5-aminoimidazole carboxamide ribotide isomerase: hisA (KFZ74_07590).
5) N-(5'-Phospho-D-1'-ribulosylformimino)-5-amino-1-(5''-phospho-D-ribosyl)-4-imidazolecarboxamide <=> D-erythro-1-(Imidazol-4-yl)glycerol 3-phosphate. N-(5'-Phospho-D-1'-ribulosylformimino)-5-amino-1-(5''-phospho-D-ribosyl)-4-imidazolecarboxamide + L-Glutamine <=> D-erythro-1-(Imidazol-4-yl)glycerol 3-phosphate + 1-(5'-Phosphoribosyl)-5-amino-4-imidazolecarboxamide + L-Glutamate (R04558, EC 4.3.2.10). Catalysed by imidazole glycerol-phosphate synthase subunit HisF: hisF (KFZ74_07585); imidazole glycerol-phosphate synthase subunit HisH: hisH (KFZ74_07595).
6) D-erythro-1-(Imidazol-4-yl)glycerol 3-phosphate <=> 3-(Imidazol-4-yl)-2-oxopropyl phosphate. D-erythro-1-(Imidazol-4-yl)glycerol 3-phosphate <=> 3-(Imidazol-4-yl)-2-oxopropyl phosphate + H2O (R03457, EC 4.2.1.19). Catalysed by imidazoleglycerol-phosphate dehydratase / histidinol-phosphatase: hisB (KFZ74_07600).
7) 3-(Imidazol-4-yl)-2-oxopropyl phosphate <=> L-Histidinol phosphate. L-Histidinol phosphate + 2-Oxoglutarate <=> 3-(Imidazol-4-yl)-2-oxopropyl phosphate + L-Glutamate (R03243, EC 2.6.1.9). Catalysed by histidinol-phosphate aminotransferase: hisC (KFZ74_07605).
8) L-Histidinol phosphate <=> L-Histidinol. L-Histidinol phosphate + H2O <=> L-Histidinol + Orthophosphate (R03013, EC 3.1.3.15). Catalysed by imidazoleglycerol-phosphate dehydratase / histidinol-phosphatase: hisB.
9) L-Histidinol <=> L-Histidinal. L-Histidinol + NAD+ <=> L-Histidinal + NADH + H+ (R03012, EC 1.1.1.23). Catalysed by histidinol dehydrogenase: hisD (KFZ74_07610).
10) L-Histidinal <=> L-Histidine. L-Histidinal + H2O + NAD+ <=> L-Histidine + NADH + H+ (R01163, EC 1.1.1.23). Catalysed by histidinol dehydrogenase: hisD.

Deoxyribonucleotide biosynthesis, ADP/GDP/CDP/UDP => dATP/dGTP/dCTP/dUTP (module M00053, complete in this genome)
1) ADP <=> dADP. dADP + Thioredoxin disulfide + H2O <=> Thioredoxin + ADP (R02017, EC 1.17.4.1). Catalysed by ribonucleoside-diphosphate reductase alpha chain: nrdE (KFZ74_04875), nrdA (KFZ74_06915); ribonucleoside-diphosphate reductase beta chain: nrdF (KFZ74_04870), nrdB (KFZ74_06910).
2) dADP <=> dATP. ATP + dADP <=> ADP + dATP (R01137, EC 2.7.4.6). Catalysed by nucleoside-diphosphate kinase: ndk (KFZ74_05275).
3) New starting compound: GDP <=> dGDP. dGDP + Thioredoxin disulfide + H2O <=> GDP + Thioredoxin (R02019, EC 1.17.4.1). Catalysed by ribonucleoside-diphosphate reductase alpha chain: nrdE, nrdA; ribonucleoside-diphosphate reductase beta chain: nrdF, nrdB.
4) dGDP <=> dGTP. ATP + dGDP <=> ADP + dGTP (R01857, EC 2.7.4.6). Catalysed by nucleoside-diphosphate kinase: ndk.
5) New starting compound: CDP <=> dCDP. dCDP + Thioredoxin disulfide + H2O <=> Thioredoxin + CDP (R02024, EC 1.17.4.1). Catalysed by ribonucleoside-diphosphate reductase alpha chain: nrdE, nrdA; ribonucleoside-diphosphate reductase beta chain: nrdF, nrdB.
6) dCDP <=> dCTP. ATP + dCDP <=> ADP + dCTP (R02326, EC 2.7.4.6). Catalysed by nucleoside-diphosphate kinase: ndk.
7) New starting compound: UDP <=> dUDP. dUDP + Thioredoxin disulfide + H2O <=> Thioredoxin + UDP (R02018, EC 1.17.4.1). Catalysed by ribonucleoside-diphosphate reductase alpha chain: nrdE, nrdA; ribonucleoside-diphosphate reductase beta chain: nrdF, nrdB.
8) dUDP <=> dUTP. ATP + dUDP <=> ADP + dUTP (R02331, EC 2.7.4.6). Catalysed by nucleoside-diphosphate kinase: ndk.

KDO2-lipid A biosynthesis, Raetz pathway, LpxL-LpxM type (module M00060, complete in this genome)
1) UDP-N-acetyl-alpha-D-glucosamine <=> UDP-3-O-(3-hydroxytetradecanoyl)-N-acetylglucosamine. (3R)-3-Hydroxytetradecanoyl-[acyl-carrier protein] + UDP-N-acetyl-alpha-D-glucosamine <=> Acyl-carrier protein + UDP-3-O-(3-hydroxytetradecanoyl)-N-acetylglucosamine (R04567, EC 2.3.1.129). Catalysed by UDP-N-acetylglucosamine acyltransferase: lpxA (KFZ74_16130).
2) UDP-3-O-(3-hydroxytetradecanoyl)-N-acetylglucosamine <=> UDP-3-O-(3-hydroxytetradecanoyl)-D-glucosamine. UDP-3-O-(3-hydroxytetradecanoyl)-N-acetylglucosamine + H2O <=> UDP-3-O-(3-hydroxytetradecanoyl)-D-glucosamine + Acetate (R04587, EC 3.5.1.108). Catalysed by UDP-3-O-[3-hydroxymyristoyl] N-acetylglucosamine deacetylase: lpxC (KFZ74_16530).
3) UDP-3-O-(3-hydroxytetradecanoyl)-D-glucosamine <=> UDP-2,3-bis(3-hydroxytetradecanoyl)glucosamine. UDP-3-O-(3-hydroxytetradecanoyl)-D-glucosamine + (3R)-3-Hydroxytetradecanoyl-[acyl-carrier protein] <=> UDP-2,3-bis(3-hydroxytetradecanoyl)glucosamine + Acyl-carrier protein (R04550, EC 2.3.1.191). Catalysed by UDP-3-O-[3-hydroxymyristoyl] glucosamine N-acyltransferase: lpxD (KFZ74_16140).
4) UDP-2,3-bis(3-hydroxytetradecanoyl)glucosamine <=> Lipid X. Reaction R04549.
5) UDP-2,3-bis(3-hydroxytetradecanoyl)glucosamine + Lipid X <=> Lipid A disaccharide. UDP-2,3-bis(3-hydroxytetradecanoyl)glucosamine + Lipid X <=> UDP + Lipid A disaccharide (R04606, EC 2.4.1.182). Catalysed by lipid-A-disaccharide synthase: lpxB (KFZ74_16125).
6) Lipid A disaccharide <=> 2,3,2'3'-Tetrakis(3-hydroxytetradecanoyl)-D-glucosaminyl-1,6-beta-D-glucosamine 1,4'-bisphosphate. ATP + Lipid A disaccharide <=> ADP + 2,3,2'3'-Tetrakis(3-hydroxytetradecanoyl)-D-glucosaminyl-1,6-beta-D-glucosamine 1,4'-bisphosphate (R04657, EC 2.7.1.130). Catalysed by tetraacyldisaccharide 4'-kinase: lpxK (KFZ74_13155).
7) 2,3,2'3'-Tetrakis(3-hydroxytetradecanoyl)-D-glucosaminyl-1,6-beta-D-glucosamine 1,4'-bisphosphate <=> 3-Deoxy-D-manno-octulosonyl-lipid IV(A). 2,3,2'3'-Tetrakis(3-hydroxytetradecanoyl)-D-glucosaminyl-1,6-beta-D-glucosamine 1,4'-bisphosphate + CMP-3-deoxy-D-manno-octulosonate <=> 3-Deoxy-D-manno-octulosonyl-lipid IV(A) + CMP (R04658, EC 2.4.99.12). Catalysed by 3-deoxy-D-manno-octulosonic-acid transferase: waaA (KFZ74_19360).
8) 3-Deoxy-D-manno-octulosonyl-lipid IV(A) <=> KDO2-lipid IVA. 3-Deoxy-D-manno-octulosonyl-lipid IV(A) + CMP-3-deoxy-D-manno-octulosonate <=> KDO2-lipid IVA + CMP (R05074, EC 2.4.99.13). Catalysed by 3-deoxy-D-manno-octulosonic-acid transferase: waaA.
9) KDO2-lipid IVA <=> Lauroyl-KDO2-lipid IV(A). Reaction R05146.
10) Lauroyl-KDO2-lipid IV(A) <=> KDO2-lipid A. Tetradecanoyl-[acp] + Lauroyl-KDO2-lipid IV(A) <=> KDO2-lipid A + Acyl-carrier protein (R05075, EC 2.3.1.243). Catalysed by lauroyl-Kdo2-lipid IVA myristoyltransferase: lpxM (KFZ74_09325).

Gluconeogenesis, oxaloacetate => fructose-6P (module M00003, complete in this genome)
1) Oxaloacetate <=> Phosphoenolpyruvate. ATP + Oxaloacetate <=> ADP + Phosphoenolpyruvate + CO2 (R00341, EC 4.1.1.49). Catalysed by phosphoenolpyruvate carboxykinase (ATP): pckA (KFZ74_01210).
2) Phosphoenolpyruvate <=> 2-Phospho-D-glycerate. Reaction R00658 (eno), as in step 9 of module M00001.
3) 2-Phospho-D-glycerate <=> 3-Phospho-D-glycerate. Reaction R01518 (gpmB), as in step 8 of module M00001.
4) 3-Phospho-D-glycerate <=> 3-Phospho-D-glyceroyl phosphate. Reaction R01512 (pgk), as in step 7 of module M00001.
5) 3-Phospho-D-glyceroyl phosphate <=> D-Glyceraldehyde 3-phosphate. Reaction R01061 (gap, gapA), as in step 6 of module M00001.
6) D-Glyceraldehyde 3-phosphate <=> Glycerone phosphate. Reaction R01015 (KFZ74_10330), as in step 5 of module M00001.
7) Glycerone phosphate + D-Glyceraldehyde 3-phosphate <=> D-Fructose 1,6-bisphosphate. Reaction R01068 (fbaB), as in step 4 of module M00001.
8) D-Fructose 1,6-bisphosphate <=> D-Fructose 6-phosphate. D-Fructose 1,6-bisphosphate + H2O <=> D-Fructose 6-phosphate + Orthophosphate (R00762, EC 3.1.3.11). Catalysed by fructose-1,6-bisphosphatase II: glpX (KFZ74_19195); fructose-1,6-bisphosphatase I: fbp (KFZ74_02170).

Lysine biosynthesis, succinyl-DAP pathway, aspartate => lysine (module M00016, complete in this genome)
1) L-Aspartate <=> 4-Phospho-L-aspartate. Reaction R00480 (lysC, thrA), as in step 1 of module M00017.
2) 4-Phospho-L-aspartate <=> L-Aspartate 4-semialdehyde. Reaction R02291 (asd), as in step 2 of module M00017.
3) L-Aspartate 4-semialdehyde <=> (2S,4S)-4-Hydroxy-2,3,4,5-tetrahydrodipicolinate. Reaction R10147.
4) (2S,4S)-4-Hydroxy-2,3,4,5-tetrahydrodipicolinate <=> 2,3,4,5-Tetrahydrodipicolinate. 2,3,4,5-Tetrahydrodipicolinate + NAD+ + H2O <=> (2S,4S)-4-Hydroxy-2,3,4,5-tetrahydrodipicolinate + NADH + H+ (R04198, EC 1.17.1.8). Catalysed by 4-hydroxy-tetrahydrodipicolinate reductase: dapB (KFZ74_16750). Alternatively: 2,3,4,5-Tetrahydrodipicolinate + NADP+ + H2O <=> (2S,4S)-4-Hydroxy-2,3,4,5-tetrahydrodipicolinate + NADPH + H+ (R04199, EC 1.17.1.8). Catalysed by 4-hydroxy-tetrahydrodipicolinate reductase: dapB.
5) 2,3,4,5-Tetrahydrodipicolinate <=> N-Succinyl-2-L-amino-6-oxoheptanedioate. Succinyl-CoA + 2,3,4,5-Tetrahydrodipicolinate + H2O <=> CoA + N-Succinyl-2-L-amino-6-oxoheptanedioate (R04365, EC 2.3.1.117). Catalysed by 2,3,4,5-tetrahydropyridine-2,6-dicarboxylate N-succinyltransferase: dapD (KFZ74_16205).
6) N-Succinyl-2-L-amino-6-oxoheptanedioate <=> N-Succinyl-LL-2,6-diaminoheptanedioate. N-Succinyl-LL-2,6-diaminoheptanedioate + 2-Oxoglutarate <=> N-Succinyl-2-L-amino-6-oxoheptanedioate + L-Glutamate (R04475, EC 2.6.1.17). Catalysed by acetylornithine/N-succinyldiaminopimelate aminotransferase: KFZ74_01365.
7) N-Succinyl-LL-2,6-diaminoheptanedioate <=> LL-2,6-Diaminoheptanedioate. Reaction R02734.
8) LL-2,6-Diaminoheptanedioate <=> meso-2,6-Diaminoheptanedioate (R02735, EC 5.1.1.7). Catalysed by diaminopimelate epimerase: dapF (KFZ74_18785).
9) meso-2,6-Diaminoheptanedioate <=> L-Lysine. meso-2,6-Diaminoheptanedioate <=> L-Lysine + CO2 (R00451, EC 4.1.1.20). Catalysed by diaminopimelate decarboxylase: lysA (KFZ74_04180).

Siroheme biosynthesis, glutamyl-tRNA => siroheme (module M00846, complete in this genome)
1) L-Glutamyl-tRNA(Glu) <=> (S)-4-Amino-5-oxopentanoate. Reaction R04109 (hemA), as in step 2 of module M00121.
2) (S)-4-Amino-5-oxopentanoate <=> 5-Aminolevulinate. Reaction R02272 (hemL), as in step 3 of module M00121.
3) 5-Aminolevulinate <=> Porphobilinogen. Reaction R00036 (hemB), as in step 4 of module M00121.
4) Porphobilinogen <=> Hydroxymethylbilane. Reaction R00084 (hemC), as in step 5 of module M00121.
5) Hydroxymethylbilane <=> Uroporphyrinogen III. Reaction R03165 (hemD), as in step 6 of module M00121.
6) Uroporphyrinogen III <=> Precorrin 2. 2 S-Adenosyl-L-methionine + Uroporphyrinogen III <=> 2 S-Adenosyl-L-homocysteine + Precorrin 2 (R03194, EC 2.1.1.107). Catalysed by uroporphyrin-III C-methyltransferase / precorrin-2 dehydrogenase / sirohydrochlorin ferrochelatase: cobA (KFZ74_01305), cobA (KFZ74_04520); uroporphyrin-III C-methyltransferase: cobA (KFZ74_20650); uroporphyrin-III C-methyltransferase: hemX (KFZ74_18810).
7) Precorrin 2 <=> Sirohydrochlorin. Precorrin 2 + NAD+ <=> Sirohydrochlorin + NADH + H+ (R03947, EC 1.3.1.76). Catalysed by uroporphyrin-III C-methyltransferase / precorrin-2 dehydrogenase / sirohydrochlorin ferrochelatase: cobA.
8) Sirohydrochlorin <=> Siroheme. Siroheme + 2 H+ <=> Fe2+ + Sirohydrochlorin (R02864, EC 4.99.1.4). Catalysed by uroporphyrin-III C-methyltransferase / precorrin-2 dehydrogenase / sirohydrochlorin ferrochelatase: cobA.

PreQ1 biosynthesis, GTP => 7-Aminomethyl-7-deazaguanine (module M00988, complete in this genome)
1) GTP <=> Formamidopyrimidine nucleoside triphosphate. Reaction R00428 (folE), as in step 1 of module M00126.
2) Formamidopyrimidine nucleoside triphosphate <=> 2,5-Diaminopyrimidine nucleoside triphosphate. Reaction R05046 (folE), as in step 2 of module M00126.
3) 2,5-Diaminopyrimidine nucleoside triphosphate <=> 2,5-Diamino-6-(5'-triphosphoryl-3',4'-trihydroxy-2'-oxopentyl)-amino-4-oxopyrimidine. Reaction R05048 (folE), as in step 3 of module M00126.
4) 2,5-Diamino-6-(5'-triphosphoryl-3',4'-trihydroxy-2'-oxopentyl)-amino-4-oxopyrimidine <=> 7,8-Dihydroneopterin 3'-triphosphate. Reaction R04639 (folE), as in step 4 of module M00126.
5) 7,8-Dihydroneopterin 3'-triphosphate <=> 6-Carboxy-5,6,7,8-tetrahydropterin. 7,8-Dihydroneopterin 3'-triphosphate + H2O <=> 6-Carboxy-5,6,7,8-tetrahydropterin + Acetaldehyde + Triphosphate (R09959, EC 4.1.2.50). Catalysed by 6-pyruvoyltetrahydropterin/6-carboxytetrahydropterin synthase: queD (KFZ74_04495).
6) 6-Carboxy-5,6,7,8-tetrahydropterin <=> 7-Carboxy-7-carbaguanine. 6-Carboxy-5,6,7,8-tetrahydropterin <=> 7-Carboxy-7-carbaguanine + Ammonia (R10002, EC 4.3.99.3). Catalysed by 7-carboxy-7-deazaguanine synthase: queE (KFZ74_04490).
7) 7-Carboxy-7-carbaguanine <=> 7-Cyano-7-carbaguanine. 2 ATP + Ammonia + 7-Carboxy-7-carbaguanine <=> 2 AMP + 2 Diphosphate + 7-Cyano-7-carbaguanine (R09978, EC 6.3.4.20). Catalysed by 7-cyano-7-deazaguanine synthase: queC (KFZ74_15170).
8) 7-Cyano-7-carbaguanine <=> 7-Aminomethyl-7-carbaguanine. 7-Aminomethyl-7-carbaguanine + 2 NADP+ <=> 7-Cyano-7-carbaguanine + 2 NADPH + 2 H+ (R07605, EC 1.7.1.13). Catalysed by 7-cyano-7-deazaguanine reductase: queF (KFZ74_04400).

Citrate cycle, first carbon oxidation, oxaloacetate => 2-oxoglutarate (module M00010, complete in this genome)
1) Oxaloacetate + Acetyl-CoA <=> Citrate. Citrate + CoA <=> Acetyl-CoA + H2O + Oxaloacetate (R00351, EC 2.3.3.1). Catalysed by citrate synthase: KFZ74_14185.
2) Citrate <=> Isocitrate. Citrate <=> cis-Aconitate + H2O (R01325, EC 4.2.1.3). Catalysed by aconitate hydratase 2 / 2-methylisocitrate dehydratase: acnB (KFZ74_16415); aconitate hydratase A / 2-methylisocitrate dehydratase: acnA (KFZ74_10035). Then: Isocitrate <=> cis-Aconitate + H2O (R01900, EC 4.2.1.3). Catalysed by aconitate hydratase 2 / 2-methylisocitrate dehydratase: acnB; aconitate hydratase A / 2-methylisocitrate dehydratase: acnA. Alternatively: Citrate <=> Isocitrate (R01324, EC 4.2.1.3). Catalysed by aconitate hydratase 2 / 2-methylisocitrate dehydratase: acnB; aconitate hydratase A / 2-methylisocitrate dehydratase: acnA.
3) Isocitrate <=> 2-Oxoglutarate. Isocitrate + NADP+ <=> Oxalosuccinate + NADPH + H+ (R01899, EC 1.1.1.42). Catalysed by isocitrate dehydrogenase: icd (KFZ74_12195). Then: Oxalosuccinate <=> 2-Oxoglutarate + CO2 (R00268, EC 1.1.1.42). Catalysed by isocitrate dehydrogenase: icd. Alternatively: Isocitrate + NADP+ <=> 2-Oxoglutarate + CO2 + NADPH + H+ (R00267, EC 1.1.1.42). Catalysed by isocitrate dehydrogenase: icd.

Pyrimidine deoxyribonucleotide biosynthesis, UDP => dTTP (module M00938, complete in this genome)
1) UDP <=> dUDP. Reaction R02018 (nrdE, nrdA, nrdF, nrdB), as in step 7 of module M00053.
2) dUDP <=> dUTP. Reaction R02331 (ndk), as in step 8 of module M00053.
3) dUTP <=> dUMP. dUTP + H2O <=> dUMP + Diphosphate (R02100, EC 3.6.1.23). Catalysed by dUTP diphosphatase: dut (KFZ74_19400).
4) dUMP <=> dTMP. dUMP + 5,10-Methylenetetrahydrofolate <=> Dihydrofolate + dTMP (R02101, EC 2.1.1.45). Catalysed by thymidylate synthase: thyA (KFZ74_04275). Alternatively: 5,10-Methylenetetrahydrofolate + dUMP + NADPH + H+ <=> Tetrahydrofolate + dTMP + NADP+ (R06613, EC 2.1.1.148). Catalysed by thymidylate synthase (FAD): thyX (KFZ74_00235).
5) dTMP <=> dTDP. ATP + dTMP <=> ADP + dTDP (R02094, EC 2.7.4.9). Catalysed by dTMP kinase: KFZ74_12360.
6) dTDP <=> dTTP. ATP + dTDP <=> ADP + dTTP (R02093, EC 2.7.4.6). Catalysed by nucleoside-diphosphate kinase: ndk.

UDP-MurNAc biosynthesis, Fru-6P => UDP-MurNAc (module M00995, complete in this genome)
1) D-Fructose 6-phosphate <=> D-Glucosamine 6-phosphate. L-Glutamine + D-Fructose 6-phosphate <=> L-Glutamate + D-Glucosamine 6-phosphate (R00768, EC 2.6.1.16). Catalysed by glutamine---fructose-6-phosphate transaminase (isomerizing): glmS (KFZ74_20040).
2) D-Glucosamine 6-phosphate <=> alpha-D-Glucosamine 1-phosphate. alpha-D-Glucosamine 1-phosphate <=> D-Glucosamine 6-phosphate (R02060, EC 5.4.2.10). Catalysed by phosphoglucosamine mutase: glmM (KFZ74_17280).
